Clostridium_difficile_R20291_SEED_model (csbl/Jenior_CdifficileGENRE_2021): Phenylalanine, tyrosine and tryptophan biosynthesis
Organism: Clostridioides difficile R20291
13 reactions and 17 genes.
The model file names no subsystems; reactions are grouped by the subsystem or pathway that their identifiers have in BiGG, VMH, KEGG or MetaCyc, so a group may be only a fragment of its pathway.

reaction | equation | compartment | EC | gene rule | PMID
rxn01682_c0: 1S 2R 1 C indol 3 ylglycerol 3 phosphate D glyceraldehyde 3 phosphate lyase | Indoleglycerol phosphate ⇌ Glyceraldehyde3-phosphate + indol | cytosol_0 | 4.1.2.8, 4.2.1.20 | 645463.3.peg.3438 | -
rxn00474_c0: L serine hydro lyase adding indole L tryptophan forming | L-Serine + indol → H2O + L-Tryptophan | cytosol_0 | 4.2.1.122, 4.2.1.20 | 645463.3.peg.3438 | -
rxn01739_c0: ATP:shikimate 3-phosphotransferase | ATP + Shikimate ⇌ ADP + H+ + 3-phosphoshikimate | cytosol_0 | 2.7.1.71 | 645463.3.peg.1847 | -
rxn01740_c0: Shikimate NADP 3 oxidoreductase | NADP + Shikimate ⇌ NADPH + H+ + 3-Dehydroshikimate | cytosol_0 | 1.1.1.25, 1.1.1.282 | 645463.3.peg.1846 or 645463.3.peg.2756 | -
rxn01255_c0: 5 O 1 Carboxyvinyl 3 phosphoshikimate phosphate lyase chorismate forming | 5-O--1-Carboxyvinyl-3-phosphoshikimate → Phosphate + Chorismate | cytosol_0 | 4.2.3.5 | 645463.3.peg.1844 | -
rxn01270_c0: L arogenate 2 oxoglutarate aminotransferase | Oxaloacetate + Pretyrosine ⇌ L-Aspartate + Prephenate | cytosol_0 | 2.6.1.57, 2.6.1.78 | (645463.3.peg.2419 or 645463.3.peg.2880) or (645463.3.peg.2255 or 645463.3.peg.2553) | -
rxn01268_c0: Prephenate:NAD+ oxidoreductase(decarboxylating) | NAD + Prephenate → NADH + CO2 + p-hydroxyphenylpyruvate | cytosol_0 | 1.3.1.12 | 645463.3.peg.1848 | -
rxn01269_c0: Prephenate:NADP+ oxidoreductase(decarboxylating) | NADP + Prephenate → NADPH + CO2 + p-hydroxyphenylpyruvate | cytosol_0 | 1.3.1.13 | 645463.3.peg.1848 | -
rxn01000_c0: prephenate hydro lyase decarboxylating phenylpyruvate forming | H+ + Prephenate → H2O + CO2 + Phenylpyruvate | cytosol_0 | 4.2.1.51, 4.2.1.91 | 645463.3.peg.1845 or (645463.3.peg.979 or 645463.3.peg.789) | -
rxn00490_c0: L arogenate hydro lyase decarboxylating L phenylalanine forming | H+ + Pretyrosine → H2O + CO2 + L-Phenylalanine | cytosol_0 | 4.2.1.51, 4.2.1.91 | 645463.3.peg.979 or 645463.3.peg.789 | -
rxn01332_c0: Phosphoenolpyruvate D erythrose 4 phosphate C 1 carboxyvinyltransferase phosphate hydrolysing 2 carboxy 2 oxoethyl forming | H2O + Phosphoenolpyruvate + D-Erythrose4-phosphate → Phosphate + DAHP | cytosol_0 | 2.5.1.54, 4.1.2.15 | (645463.3.peg.1841 or 645463.3.peg.1380) and unknown genes | -
rxn02212_c0: 2 Dehydro 3 deoxy D arabino heptonate 7 phosphate phosphate lyase cyclyzing | DAHP → Phosphate + 5-Dehydroquinate | cytosol_0 | 4.2.3.4 | 645463.3.peg.1842 | -
rxn02213_c0: 3-Dehydroquinate hydro-lyase | 5-Dehydroquinate → H2O + 3-Dehydroshikimate | cytosol_0 | 4.2.1.10 | 645463.3.peg.2273 | -

Genes: 645463.3.peg.3438, 645463.3.peg.1847, 645463.3.peg.1848, 645463.3.peg.1842, 645463.3.peg.1846, 645463.3.peg.2756, 645463.3.peg.1845, 645463.3.peg.979, 645463.3.peg.789, 645463.3.peg.1844, 645463.3.peg.2419, 645463.3.peg.2880, 645463.3.peg.2255, 645463.3.peg.2553, 645463.3.peg.2273, 645463.3.peg.1841, 645463.3.peg.1380